Nucleotide interconversion in Enterococcus faecalis TX4000
Subsystem of AGORA2 Enterococcus faecalis TX4000, a genome-scale metabolic model of Enterococcus faecalis TX4000, version 2.01. It holds 74 reactions and 54 genes.

- 2,3-cyclic UMP(1-) + H2O -> 3-UMP(2-) + H+ in the cytosol. 2,3-Cyclic UMP 3-nucleotidohydrolase (EC 3.1.4.16), encoded by HMPREF9496_RS10190 or HMPREF9496_RS04015 or WP_002385274.1.
- 2,3-Cyclic CMP + H2O -> 3-cmp + H+ in the cytosol. 2,3-Cyclic CMP 3-nucleotidohydrolase (EC 3.1.4.16), encoded by HMPREF9496_RS04015 or HMPREF9496_RS10190 or WP_002385274.1.
- 2,3-Cyclic AMP + H2O -> 3-AMP(2-) + H+ in the cytosol. 2,3-Cyclic AMP 3-nucleotidohydrolase (EC 3.1.4.16), encoded by WP_002385274.1 or HMPREF9496_RS04015 or HMPREF9496_RS10190.
- 2,3-Cyclic GMP + H2O -> 3-GMP + H+ in the cytosol. 2,3-Cyclic GMP 3-nucleotidohydrolase (EC 3.1.4.16), encoded by WP_002385274.1 or HMPREF9496_RS04015 or HMPREF9496_RS10190.
- AMP + ATP <-> 2 ADP in the cytosol. Adenylate Kinase (EC 2.7.4.3), encoded by 749493.3.2105_17.peg.
- AMP + GTP <-> ADP + GDP in the cytosol. Adentylate Kinase (GTP) (EC 2.7.4.10, 2.7.4.4), encoded by 749493.3.2105_17.peg.
- ATP -> 3,5-cyclic AMP(1-) + Diphosphate in the cytosol. Adenylate Cyclase (EC 4.6.1.1), encoded by HMPREF9496_RS06485 or HMPREF9496_RS06485.
- ADPribose + H2O -> AMP + 2 H+ + alpha-D-Ribose 5-phosphate in the cytosol. ADPribose Diphosphatase (EC 3.6.1.13), encoded by WP_002356449.1 or HMPREF9496_RS06370.
- H2O + adenosine 3,5-bismonophosphate(4-) -> AMP + phosphate in the cytosol. 3, 5-Bisphosphate Nucleotidase (EC 3.1.3.7, 3.1.3.97), no gene assigned.
- ATP + Cytidine -> ADP + CMP + H+ in the cytosol. ATPcytidine 5-Phosphotransferase (EC 2.7.1.213, 2.7.1.48), encoded by HMPREF9496_RS05885 or WP_002355702.1.
- Cytidine + GTP -> CMP + GDP + H+ in the cytosol. cytidine kinase (GTP) (EC 2.7.1.213, 2.7.1.48), encoded by HMPREF9496_RS05885 or WP_002355702.1.
- ATP + CMP <-> ADP + CDP in the cytosol. Cytidylate Kinase (CMP) (EC 2.7.4.14, 2.7.4.25), encoded by WP_002357612.1 or HMPREF9496_RS11945.
- AMP + CTP <-> ADP + CDP in the cytosol. adenylate kinase (CTP), encoded by 749493.3.2105_17.peg.
- ATP + CDP <-> ADP + CTP in the cytosol. Nucleoside-Diphosphate Kinase (ATP:CDP) (EC 2.7.4.6), encoded by HMPREF9496_RS10085 or WP_002381321.1.
- CTP + Reduced thioredoxin -> dCTP + H2O + Oxidized thioredoxin in the cytosol. ribonucleoside-triphosphate reductase (CTP) (EC 1.17.4.2), encoded by HMPREF9496_RS06110.
- AMP + dCTP <-> ADP + dCDP in the cytosol. adenylate kinase (dCTP), encoded by 749493.3.2105_17.peg.
- ATP + dCMP <-> ADP + dCDP in the cytosol. Cytidylate Kinase (dCMP) (EC 2.7.4.13, 2.7.4.14, 2.7.4.25), encoded by HMPREF9496_RS11945 or WP_002357612.1.
- ATP + dCDP <-> ADP + dCTP in the cytosol. Nucleoside-Diphosphate Kinase (ATP:dCDP) (EC 2.7.4.6), encoded by HMPREF9496_RS10085 or WP_002381321.1.
- CDP + Reduced thioredoxin -> dCDP + H2O + Oxidized thioredoxin in the cytosol. Ribonucleoside-Diphosphate Reductase (CDP) (EC 1.17.4.1), encoded by (HMPREF9496_RS15715 or HMPREF9496_RS10500) and HMPREF9496_RS15725 and HMPREF9496_RS15720.
- ATP + Deoxyuridine -> ADP + dUMP + H+ in the cytosol. Deoxyuridine Kinase (ATP:Deoxyuridine) (EC 2.7.1.145, 2.7.1.21), encoded by WP_002356618.1 or HMPREF9496_RS07025.
- dUMP + 5,10-Methylenetetrahydrofolate -> 7,8-Dihydrofolate + dTMP in the cytosol. Thymidylate Synthase (EC 2.1.1.45), encoded by 749493.3.1650_20.peg.
- ATP + dTMP -> ADP + dTDP in the cytosol. DTMP Kinase (EC 2.7.4.12, 2.7.4.13, 2.7.4.9), encoded by WP_002356366.1 or HMPREF9496_RS06060.
- AMP + dTTP <-> ADP + dTDP in the cytosol. adenylate kinase (dTTP), encoded by 749493.3.2105_17.peg.
- ATP + dTDP <-> ADP + dTTP in the cytosol. Nucleoside-Diphosphate Kinase (ATP:dTDP) (EC 2.7.4.6), encoded by HMPREF9496_RS10085 or WP_002381321.1.
- ATP + dUMP <-> ADP + dUDP in the cytosol. ATP:dUMP Phosphotransferase (EC 3.2.1.18), encoded by WP_002354915.1 or HMPREF9496_RS06830 or HMPREF9496_RS16670 or WP_002387147.1.
- AMP + dUTP <-> ADP + dUDP in the cytosol. adenylate kinase (dUTP), encoded by 749493.3.2105_17.peg.
- ATP + dUDP <-> ADP + dUTP in the cytosol. Nucleoside-Diphosphate Kinase (ATP:dUDP) (EC 2.7.4.6), encoded by HMPREF9496_RS10085 or WP_002381321.1.
- Deoxyuridine + phosphate <-> 2-Deoxy-D-ribose 1-phosphate + uracil in the cytosol. Deoxyuridine Phosphorylase (EC 2.4.2.1, 2.4.2.2, 2.4.2.3, 2.4.2.4), encoded by (HMPREF9496_RS14300 or HMPREF9496_RS14305) or (HMPREF9496_RS14355 or WP_002356165.1) or (WP_002359338.1 or WP_002356180.1).
- H2O + Inosine -> Hypoxanthine + D-ribose in the cytosol. Inosine hydrolase (EC 3.2.2.8), encoded by HMPREF9496_RS13520 or WP_002388369.1.
- ATP + GDP <-> ADP + GTP in the cytosol. Nucleoside-Diphosphate Kinase (ATP:GDP) (EC 2.7.4.6), encoded by HMPREF9496_RS10085 or WP_002381321.1.
- ATP + dIDP <-> ADP + dITP(4-) in the cytosol. Nucleoside-Diphosphate Kinase (ATP:DIDP) (EC 2.7.4.6), encoded by WP_002381321.1.
- ATP + UDP <-> ADP + UTP in the cytosol. Nucleoside-Diphosphate Kinase (ATP:UDP) (EC 2.7.4.6), encoded by 749493.3.1316_16.peg.
- ATP + Ammonium + UTP -> ADP + CTP + 2 H+ + phosphate in the cytosol. CTP Synthase (NH3) (EC 6.3.4.2), encoded by HMPREF9496_RS04755.
- Cytidine + UTP -> CMP + H+ + UDP in the cytosol. UTPcytidine 5-phosphotransferase (EC 2.7.1.48), encoded by HMPREF9496_RS05885 or WP_002355702.1.
- Reduced thioredoxin + UTP -> dUTP + H2O + Oxidized thioredoxin in the cytosol. ribonucleoside-triphosphate reductase (UTP) (EC 1.17.4.2), encoded by HMPREF9496_RS06110.
- AMP + UTP <-> ADP + UDP in the cytosol. Uridine triphosphate:AMP phosphotransferase (EC 2.7.4.10), encoded by 749493.3.2105_17.peg.
- ATP + Nucleoside phosphate <-> ADP + Nucleoside diphosphate in the cytosol. ATP:nucleoside-phosphate phosphotransferase, encoded by HMPREF9496_RS16670 or WP_002387147.1 or WP_002354915.1 or HMPREF9496_RS06830.
- AMP + H2O -> Adenosine + phosphate in the cytosol. 5-Nucleotidase (AMP) (EC 3.1.3.5), encoded by WP_002391838.1 or HMPREF9496_RS10190.
- Adenosine + ATP -> ADP + AMP + H+ in the cytosol. Adenosine Kinase (EC 2.7.1.20, 2.7.1.74), encoded by WP_002385031.1 or HMPREF9496_RS09320.
- Adenosine + phosphate <-> Adenine + alpha-D-Ribose 1-phosphate in the cytosol. Purine-Nucleoside Phosphorylase (Adenosine) (EC 2.4.2.1), encoded by (HMPREF9496_RS14305 or HMPREF9496_RS14300) or (WP_002356180.1 or WP_002359338.1).
- Adenine + H2O + H+ -> Hypoxanthine + Ammonium in the cytosol. adenine deaminase (EC 3.5.4.2), encoded by WP_002384673.1 or HMPREF9496_RS12770.
- phosphate + xanthosine <-> alpha-D-Ribose 1-phosphate + Xanthine in the cytosol. Purine-Nucleoside Phosphorylase (Xanthosine) (EC 2.4.2.-, 2.4.2.1), encoded by (HMPREF9496_RS14305 or HMPREF9496_RS14300) or (WP_002356180.1 or WP_002359338.1).
- ADP + Reduced thioredoxin -> dADP + H2O + Oxidized thioredoxin in the cytosol. Ribonucleoside-Diphosphate Reductase (ADP) (EC 1.17.4.1), encoded by HMPREF9496_RS15720 and (HMPREF9496_RS15715 or HMPREF9496_RS10500) and HMPREF9496_RS15725.
- AMP + dATP <-> ADP + dADP in the cytosol. adenylate kinase (dATP), encoded by 749493.3.2105_17.peg.
- dATP + GMP <-> dADP + GDP in the cytosol. guanylate kinase (GMPdATP) (EC 2.7.4.8), encoded by WP_002387147.1 or HMPREF9496_RS16670 or WP_002354915.1 or HMPREF9496_RS06830.
- ATP + dADP <-> ADP + dATP in the cytosol. Nucleoside-Diphosphate Kinase (ATP:dADP) (EC 2.7.4.6), encoded by HMPREF9496_RS10085 or WP_002381321.1.
- ATP + dAMP(2-) <-> ADP + dADP in the cytosol. ATP:AMP Phosphotransferase Ec:2.7.4.11, encoded by WP_002356223.1 or HMPREF9496_RS14115.
- GDP + Reduced thioredoxin -> dGDP + H2O + Oxidized thioredoxin in the cytosol. Ribonucleoside-Diphosphate Reductase (GDP) (EC 1.17.4.1), encoded by HMPREF9496_RS15720 and HMPREF9496_RS15725 and (HMPREF9496_RS10500 or HMPREF9496_RS15715).
- AMP + dGTP <-> ADP + dGDP in the cytosol. adenylate kinase (dGTP), encoded by 749493.3.2105_17.peg.
- ATP + dGMP <-> ADP + dGDP in the cytosol. Deoxyguanylate Kinase (dGMP:ATP) (EC 2.7.4.12, 2.7.4.13, 2.7.4.8), encoded by (HMPREF9496_RS06830 or WP_002354915.1 or WP_002387147.1 or HMPREF9496_RS16670) or (WP_002354915.1 or HMPREF9496_RS06830 or HMPREF9496_RS16670 or WP_002387147.1).
- ATP + dGDP <-> ADP + dGTP in the cytosol. Nucleoside-Diphosphate Kinase (ATP:dGDP) (EC 2.7.4.6), encoded by HMPREF9496_RS10085 or WP_002381321.1.
- dGTP + H2O -> Deoxyguanosine + triphosphate(5-) in the cytosol. Nucleoside triphosphate tripolyhydrolase (EC 3.1.5.1), encoded by WP_002364161.1.
- ATP + Deoxyguanosine -> ADP + dGMP + H+ in the cytosol. ATP:Deoxyguanosine 5-Phosphotransferase (EC 2.7.1.113), encoded by ((WP_002355594.1 or HMPREF9496_RS12845) and HMPREF9496_RS12845) or HMPREF9496_RS12845.
- dGMP + H2O -> Deoxyguanosine + phosphate in the cytosol. 5-Nucleotidase (dGMP) (EC 3.1.3.5, 3.1.3.89), encoded by WP_002391838.1 or HMPREF9496_RS10190.
- AMP + triphosphate(5-) <-> ADP + Diphosphate in the cytosol. adenylate kinase (Inorganic triphosphate) (EC 2.7.4.3), encoded by WP_002356223.1 or HMPREF9496_RS14115.
- Reduced thioredoxin + UDP -> dUDP + H2O + Oxidized thioredoxin in the cytosol. Ribonucleoside-Diphosphate Reductase (UDP) (EC 1.17.4.1), encoded by HMPREF9496_RS15720 and HMPREF9496_RS15725 and (HMPREF9496_RS10500 or HMPREF9496_RS15715).
- ATP + Reduced thioredoxin -> dATP + H2O + Oxidized thioredoxin in the cytosol. ribonucleoside-triphosphate reductase (ATP) (EC 1.17.4.2), encoded by HMPREF9496_RS06110.
- GTP + Reduced thioredoxin -> dGTP + H2O + Oxidized thioredoxin in the cytosol. ribonucleoside-triphosphate reductase (GTP) (EC 1.17.4.2), encoded by HMPREF9496_RS06110.
- ATP + Thymidine -> ADP + dTMP + H+ in the cytosol. Thymidine Kinase (ATP:Thymidine) (EC 2.7.1.145, 2.7.1.21), encoded by HMPREF9496_RS07025 or WP_002356618.1.
- ATP + UMP <-> ADP + UDP in the cytosol. UMP Kinase (EC 2.7.4.14, 2.7.4.22, 2.7.4.4), encoded by (HMPREF9496_RS14115 or WP_002356223.1) or (WP_002387147.1 or HMPREF9496_RS16670 or HMPREF9496_RS06830 or WP_002354915.1).
- L-aspartate + GTP + IMP -> N6-(1,2-Dicarboxyethyl)-AMP + GDP + 2 H+ + phosphate in the cytosol. Adenylosuccinate Synthase (EC 6.3.4.4), encoded by 749493.3.859.peg.
- Cytidine + ITP(3-) -> CMP + H+ + IDP(3-) in the cytosol. ITPcytidine 5-phosphotransferase (EC 2.7.4.14), encoded by WP_002357612.1 or HMPREF9496_RS11945.
- ATP + IDP(3-) <-> ADP + ITP(3-) in the cytosol. Nucleoside-Diphosphate Kinase (ATP:IDP) (EC 2.7.4.6), encoded by HMPREF9496_RS10085 or WP_002381321.1.
- 2-deoxyadenosine + H2O + H+ -> Deoxyinosine + Ammonium in the cytosol. Deoxyadenosine Deaminase (EC 3.5.4.4), encoded by HMPREF9496_RS14365 or WP_002356163.1.
- ATP + 2-deoxyadenosine -> ADP + dAMP(2-) + H+ in the cytosol. Deoxyadenosine Kinase (EC 2.7.1.145, 2.7.1.74, 2.7.1.76), encoded by HMPREF9496_RS12845 and (WP_002355594.1 or HMPREF9496_RS12845).
- dAMP(2-) + H2O -> 2-deoxyadenosine + phosphate in the cytosol. 5-Nucleotidase (dAMP) (EC 3.1.3.5, 3.1.3.89), encoded by WP_002391838.1 or HMPREF9496_RS10190.
- ATP + GMP <-> ADP + GDP in the cytosol. Guanylate Kinase (GMP:ATP) (EC 2.7.4.8), encoded by (WP_002354915.1 or HMPREF9496_RS06830 or WP_002387147.1 or HMPREF9496_RS16670) or (WP_002387147.1 or HMPREF9496_RS16670 or WP_002354915.1 or HMPREF9496_RS06830).
- GMP + 2 H+ + NADPH -> IMP + NADP+ + Ammonium in the cytosol. GMP Reductase (EC 1.7.1.7), encoded by 749493.3.811.peg.
- H2O + IMP + NAD+ -> H+ + NADH + Xanthosine 5-phosphate in the cytosol. IMP Dehydrogenase (EC 1.1.1.205), encoded by 749493.3.2003_19.peg or 749493.3.2160_19.peg.
- ATP + L-glutamine + H2O + Xanthosine 5-phosphate -> AMP + L-glutamate + GMP + 2 H+ + Diphosphate in the cytosol. GMP Synthase (EC 6.3.5.2), encoded by 749493.3.910_17.peg.
- GMP + H2O -> Guanosine + phosphate in the cytosol. 5-Nucleotidase (GMP) (EC 3.1.3.5), encoded by WP_002391838.1 or HMPREF9496_RS10190.
- Guanosine + H2O -> Guanine + D-ribose in the cytosol. Guanosine ribohydrolase (EC 3.2.2.1), encoded by HMPREF9496_RS13520 or WP_002388369.1.
- H2O + Xanthosine 5-phosphate -> phosphate + xanthosine in the cytosol. 5-Nucleotidase (XMP) (EC 3.1.3.5), encoded by WP_002391838.1 or HMPREF9496_RS10190.
- H2O + xanthosine -> D-ribose + Xanthine in the cytosol. Xanthosine hydrolase (EC 3.2.2.8), encoded by WP_002388369.1 or HMPREF9496_RS13520.